Gut microbiome atlas model msp_0581: Porphyrin and chlorophyll metabolism
Organism: Firmicutes bacterium CAG:212 / [Clostridium] sp. 2789STDY5834871 (metagenomic species pangenome msp_0581)
39 reactions.
The model file names no subsystems; reactions are grouped by the subsystem or pathway that their identifiers have in BiGG, VMH, KEGG or MetaCyc, so a group may be only a fragment of its pathway.

1. 5-Aminolevulinate hydro-lyase(adding 5-aminolevulinate and, EC 4.2.1.24
   2 5-Aminolevulinate -> 2 H2O + H+ + Porphobilinogen  (cytosol)

2. Porphobilinogen ammonia-lyase (polymerizing), EC 2.5.1.61, 4.3.1.8
   H2O + 4 Porphobilinogen -> 4 NH3 + Hydroxymethylbilane  (cytosol)

3. Hydroxymethylbilane hydro-lyase(cyclizing), EC 4.2.1.75
   Hydroxymethylbilane <-> H2O + UroporphyrinogenIII  (cytosol)

4. Uroporphyrinogen-III carboxy-lyase, EC 4.1.1.37
   4 H+ + UroporphyrinogenIII <-> 4 CO2 + CoproporphyrinogenIII  (cytosol)

5. coproporphyrinogen-III:S-adenosyl-L-methionine, EC 1.3.99.22
   2 S-Adenosyl-L-methionine + CoproporphyrinogenIII <-> 2 CO2 + 2 L-Methionine + ProtoporphyrinogenIX + 2 5'-Deoxyadenosine  (cytosol)

6. (S)-4-Amino-5-oxopentanoate 4,5-aminomutase, EC 5.4.3.8
   5-Aminolevulinate <-> L-Glutamate1-semialdehyde  (cytosol)

7. L-glutamate-semialdehyde: NADP+, EC 1.2.1.70
   NADPH + H+ + L-Glutamyl-tRNA-Glu <-> NADP + L-Glutamate1-semialdehyde + tRNA-Glu  (cytosol)

8. L-Glutamate:tRNA(Glu) ligase (AMP-forming), EC 6.1.1.17, 6.1.1.24
   ATP + L-Glutamate + H+ + tRNA-Glu -> PPi + AMP + L-Glutamyl-tRNA-Glu  (cytosol)

9. S-Adenosyl-L-methionine:uroporphyrin-III C-methyltransferase, EC 4.99.1.4
   2 H+ + Siroheme -> Sirohydrochlorin + Fe2+  (cytosol)

10. S-Adenosyl-L-methionine:uroporphyrin-III C-methyltransferase, EC 1.3.1.76, 2.1.1.107
   NADH + H+ + Sirohydrochlorin -> NAD + Precorrin 2  (cytosol)

11. Protoporphyrin ferro-lyase, EC 4.99.1.1
   Protoporphyrin + Fe2+ -> Heme + 2 H+  (cytosol)

12. Nicotinate-nucleotide:dimethylbenzimidazole, EC 2.4.2.21
   Nicotinate ribonucleotide + Dimethylbenzimidazole <-> H+ + Niacin + alpha-Ribazole 5'-phosphate  (cytosol)

13. alpha-ribazole 5-phosphate phosphatase, EC 3.1.3.73
   H2O + alpha-Ribazole 5'-phosphate -> Phosphate + H+ + alpha-Ribazole  (cytosol)

14. Adenosylcobalamin 5'-phosphate synthase, EC 2.7.8.26
   alpha-Ribazole + Adenosylcobinamide-GDP <-> GMP + Calomide  (cytosol)

15. cob(I)alamin adenosyltransferase, EC 2.5.1.17
   ATP + Cbl <-> Calomide + Triphosphate  (cytosol)

16. ATP:cob(I)yrinic acid-a,c-diamide Cobeta-adenosyltransferase, EC 2.5.1.17
   Triphosphate + Adenosyl cobyrinate diamide -> ATP + Cob(I)yrinate diamide  (cytosol)

17. ATP:cobinamide Cobeta-adenosyltransferase, EC 2.5.1.17
   Triphosphate + Adenosyl cobinamide -> ATP + Cobinamide  (cytosol)

18. Uroporphyrinogen I carboxy-lyase, EC 4.1.1.37
   4 H+ + UroporphyrinogenI <-> 4 CO2 + CoproporphyrinogenI  (cytosol)

19. precorrin-6Y:NADP+ oxidoreductase, EC 1.3.1.54
   NADP + Precorrin 6B <-> NADPH + H+ + Precorrin 6A  (cytosol)

20. adenosylcobyric acid synthase (glutamine-hydrolysing), EC 6.3.5.10
   4 H2O + 4 ATP + 4 L-Glutamine + Adenosyl cobyrinate diamide <-> 4 ADP + 4 Phosphate + 4 L-Glutamate + 4 H+ + Adenosylcobyric acid  (cytosol)

21. rxn06887, EC 6.3.5.9
   2 H2O + 2 ATP + 2 L-Glutamine + Hydrogenobyrinate <-> 2 ADP + 2 Phosphate + 2 L-Glutamate + 2 H+ + Hydrogenobyrinate diamide  (cytosol)

22. rxn06979, EC 6.3.1.-
   2 H2O + 2 ATP + 2 L-Glutamine + Cobyrinate <-> 2 ADP + 2 Phosphate + 2 L-Glutamate + 2 H+ + Cob(II)yrinate diamide  (cytosol)

23. adenosylcobyric acid:(R)-1-aminopropan-2-yl phosphate ligase, EC 6.3.1.10
   ATP + (R)-1-Aminopropan-2-yl phosphate + Adenosylcobyric acid <-> ADP + Phosphate + 2 H+ + Adenosyl cobinamide phosphate  (cytosol)

24. Adenosyl cobinamide kinase, EC 2.7.1.156
   ADP + H+ + Adenosyl cobinamide phosphate -> ATP + Adenosyl cobinamide  (cytosol)

25. adenosylcobyric acid:(R)-1-aminopropan-2-ol ligase (ADP-forming), EC 6.3.1.10
   ADP + Phosphate + H+ + Adenosyl cobinamide -> ATP + 1-Aminopropan-2-ol + Adenosylcobyric acid  (cytosol)

26. Adenosyl cobinamide phosphate guanyltransferase, EC 2.7.7.62
   GTP + H+ + Adenosyl cobinamide phosphate <-> PPi + Adenosylcobinamide-GDP  (cytosol)

27. rxn04413, EC 2.7.1.156
   GDP + H+ + Adenosyl cobinamide phosphate -> GTP + Adenosyl cobinamide  (cytosol)

28. sirohydrochlorin cobalt-lyase, EC 4.99.1.3
   Cobalt-precorrin 2 -> 2 H+ + Co2+ + Sirohydrochlorin  (cytosol)

29. precorrin-6A reductase, EC 1.3.1.54
   NADPH + H+ + Cobalt-precorrin 6 <-> NADP + Cobalt-precorrin 6B  (cytosol)

30. precorrin-8X methylmutase, EC 5.4.1.2
   Cobalt-precorrin 8 <-> Cobyrinate  (cytosol)

31. L-threonine-O-3-phosphate carboxy-lyase, EC 4.1.1.81
   H+ + L-Threonine phosphate -> CO2 + (R)-1-Aminopropan-2-yl phosphate  (cytosol)

32. S-Adenosyl-L-methionine:1-precorrin-6Y C5,15-methyltransferase, EC 2.1.1.132
   2 S-Adenosyl-L-methionine + Precorrin 6B <-> CO2 + 2 S-Adenosyl-homocysteine + 2 H+ + Precorrin 8  (cytosol)

33. S-Adenosyl-L-methionine:precorrin-3B C17-methyltransferase, EC 2.1.1.131
   S-Adenosyl-L-methionine + Precorrin 3B <-> S-Adenosyl-homocysteine + 2 H+ + Precorrin 4  (cytosol)

34. S-adenosyl-L-methionine:precorrin-4 C11 methyltransferase, EC 2.1.1.133
   S-Adenosyl-L-methionine + Precorrin 4 <-> S-Adenosyl-homocysteine + H+ + Precorrin 5  (cytosol)

35. precorrin-3B C17-methyltransferase, EC 2.1.1.131
   S-Adenosyl-L-methionine + Cobalt-precorrin 3 <-> S-Adenosyl-homocysteine + H+ + Cobalt-precorrin 4  (cytosol)

36. cobalt-precorrin-4 methyltransferase, EC 2.1.1.133
   S-Adenosyl-L-methionine + Cobalt-precorrin 4 <-> S-Adenosyl-homocysteine + Cobalt-precorrin 5  (cytosol)

37. rxn07587, EC 2.1.1.195
   S-Adenosyl-homocysteine + H+ + Cobalt-precorrin 6 -> S-Adenosyl-L-methionine + Cobalt-precorrin 5B  (cytosol)

38. rxn07586, EC 3.7.1.12
   H+ + Acetaldehyde + Cobalt-precorrin 5B -> H2O + Cobalt-precorrin 5  (cytosol)

39. Precorrin 8X 11,12-methylmutase, EC 5.4.1.2
   H+ + Precorrin 8 <-> Hydrogenobyrinate  (cytosol)